Pathway: Biosynthesis of amino acids - Burkholderia thailandensis USAMRU Malaysia #20
KEGG pathway bthm01230
Organism: Burkholderia thailandensis USAMRU Malaysia #20 (Prokaryotes > Bacteria > Betaproteobacteria > Burkholderia)
Projected from a reference pathway through KEGG orthologs, so not all of it need apply to this organism.
Only part of this genome's gene assignments is listed here.
Class: Pathway map

This map presents a modular architecture of the biosynthesis pathways of twenty amino acids, which may be viewed as consisting of the core part and its extensions. The core part is the KEGG module for conversion of three-carbon compounds from glyceraldehyde-3P to pyruvate, together with the pathways around serine and glycine. This KEGG module is the most conserved one in the KEGG MODULE database and is found in almost all the completely sequenced genomes. The extensions are the pathways containing the reaction modules RM001, RM033, RM032, and RM002 for biosynthesis of branched-chain amino acids (left) and basic amino acids (bottom), and the pathways for biosynthesis of histidine and aromatic amino acids (top right). It is interesting to note that the so-called essential amino acids that cannot be synthesized in human and other organisms generally appear in these extensions. Furthermore, the bottom extension of basic amino acids appears to be most divergent containing multiple pathways for lysine biosynthesis and multiple gene sets for arginine biosynthesis.

Valine/isoleucine biosynthesis, pyruvate => valine / 2-oxobutanoate => isoleucine (module M00019, complete in this genome):
(1) Pyruvate => (S)-2-Acetolactate. (S)-2-Acetolactate + CO2 <=> 2 Pyruvate (R00226, EC 2.2.1.6). Catalysed by acetolactate synthase I/II/III large subunit: ilvB (BTRA_2958), BTRA_4180, BTRA_4663, BTRA_5547, BTRA_631; acetolactate synthase I/III small subunit: ilvN (BTRA_2957).
(2) (S)-2-Acetolactate <=> 3-Hydroxy-3-methyl-2-oxobutanoic acid (R05071, EC 1.1.1.86). Catalysed by ketol-acid reductoisomerase: ilvC (BTRA_2956), BTRA_4766.
(3) 3-Hydroxy-3-methyl-2-oxobutanoic acid => (R)-2,3-Dihydroxy-3-methylbutanoate. (R)-2,3-Dihydroxy-3-methylbutanoate + NADP+ <=> 3-Hydroxy-3-methyl-2-oxobutanoic acid + NADPH + H+ (R04440, EC 1.1.1.86). Catalysed by ketol-acid reductoisomerase: ilvC, BTRA_4766.
Alternative to steps 2-3: (S)-2-Acetolactate => (R)-2,3-Dihydroxy-3-methylbutanoate. (R)-2,3-Dihydroxy-3-methylbutanoate + NADP+ <=> (S)-2-Acetolactate + NADPH + H+ (R04439, EC 1.1.1.86). Catalysed by ketol-acid reductoisomerase: ilvC, BTRA_4766.
(4) (R)-2,3-Dihydroxy-3-methylbutanoate => 3-Methyl-2-oxobutanoic acid. (R)-2,3-Dihydroxy-3-methylbutanoate <=> 3-Methyl-2-oxobutanoic acid + H2O (R04441, EC 4.2.1.9). Catalysed by dihydroxy-acid dehydratase: ilvD (BTRA_3190).
(5) 3-Methyl-2-oxobutanoic acid <=> L-Valine. L-Valine + 2-Oxoglutarate <=> 3-Methyl-2-oxobutanoic acid + L-Glutamate (R01214, EC 2.6.1.42). Catalysed by branched-chain amino acid aminotransferase: ilvE (BTRA_3356), ilvE (BTRA_5623).
(6) New starting compound: 2-Oxobutanoate => (S)-2-Aceto-2-hydroxybutanoate. Pyruvate + 2-Oxobutanoate <=> (S)-2-Aceto-2-hydroxybutanoate + CO2 (R08648, EC 2.2.1.6). Catalysed by acetolactate synthase I/II/III large subunit: ilvB, BTRA_4180, BTRA_4663, BTRA_5547, BTRA_631; acetolactate synthase I/III small subunit: ilvN.
(7) (S)-2-Aceto-2-hydroxybutanoate <=> (R)-3-Hydroxy-3-methyl-2-oxopentanoate (R05069, EC 1.1.1.86). Catalysed by ketol-acid reductoisomerase: ilvC, BTRA_4766.
(8) (R)-3-Hydroxy-3-methyl-2-oxopentanoate => (R)-2,3-Dihydroxy-3-methylpentanoate. (R)-2,3-Dihydroxy-3-methylpentanoate + NADP+ <=> (R)-3-Hydroxy-3-methyl-2-oxopentanoate + NADPH + H+ (R05068, EC 1.1.1.86). Catalysed by ketol-acid reductoisomerase: ilvC, BTRA_4766.
(9) (R)-2,3-Dihydroxy-3-methylpentanoate => (S)-3-Methyl-2-oxopentanoic acid. (R)-2,3-Dihydroxy-3-methylpentanoate <=> (S)-3-Methyl-2-oxopentanoic acid + H2O (R05070, EC 4.2.1.9). Catalysed by dihydroxy-acid dehydratase: ilvD.
(10) (S)-3-Methyl-2-oxopentanoic acid <=> L-Isoleucine. L-Isoleucine + 2-Oxoglutarate <=> (S)-3-Methyl-2-oxopentanoic acid + L-Glutamate (R02199, EC 2.6.1.42). Catalysed by branched-chain amino acid aminotransferase: ilvE.

Lysine biosynthesis, succinyl-DAP pathway, aspartate => lysine (module M00016, complete in this genome):
(1) L-Aspartate => 4-Phospho-L-aspartate. ATP + L-Aspartate <=> ADP + 4-Phospho-L-aspartate (R00480, EC 2.7.2.4). Catalysed by aspartate kinase: BTRA_1909.
(2) 4-Phospho-L-aspartate => L-Aspartate 4-semialdehyde. L-Aspartate 4-semialdehyde + Orthophosphate + NADP+ <=> 4-Phospho-L-aspartate + NADPH + H+ (R02291, EC 1.2.1.11). Catalysed by aspartate-semialdehyde dehydrogenase: asd (BTRA_5729).
(3) L-Aspartate 4-semialdehyde => (2S,4S)-4-Hydroxy-2,3,4,5-tetrahydrodipicolinate. L-Aspartate 4-semialdehyde + Pyruvate <=> (2S,4S)-4-Hydroxy-2,3,4,5-tetrahydrodipicolinate + H2O (R10147, EC 4.3.3.7). Catalysed by 4-hydroxy-tetrahydrodipicolinate synthase: dapA (BTRA_1831), dapA (BTRA_256), BTRA_3214.
(4) (2S,4S)-4-Hydroxy-2,3,4,5-tetrahydrodipicolinate => 2,3,4,5-Tetrahydrodipicolinate. 2,3,4,5-Tetrahydrodipicolinate + NAD+ + H2O <=> (2S,4S)-4-Hydroxy-2,3,4,5-tetrahydrodipicolinate + NADH + H+ (R04198, EC 1.17.1.8). Catalysed by 4-hydroxy-tetrahydrodipicolinate reductase: dapB (BTRA_1109). Alternatively: 2,3,4,5-Tetrahydrodipicolinate + NADP+ + H2O <=> (2S,4S)-4-Hydroxy-2,3,4,5-tetrahydrodipicolinate + NADPH + H+ (R04199, EC 1.17.1.8). Catalysed by 4-hydroxy-tetrahydrodipicolinate reductase: dapB.
(5) 2,3,4,5-Tetrahydrodipicolinate => N-Succinyl-2-L-amino-6-oxoheptanedioate. Succinyl-CoA + 2,3,4,5-Tetrahydrodipicolinate + H2O <=> CoA + N-Succinyl-2-L-amino-6-oxoheptanedioate (R04365, EC 2.3.1.117). Catalysed by 2,3,4,5-tetrahydropyridine-2,6-dicarboxylate N-succinyltransferase: dapD (BTRA_1981).
(6) N-Succinyl-2-L-amino-6-oxoheptanedioate => N-Succinyl-LL-2,6-diaminoheptanedioate. N-Succinyl-LL-2,6-diaminoheptanedioate + 2-Oxoglutarate <=> N-Succinyl-2-L-amino-6-oxoheptanedioate + L-Glutamate (R04475, EC 2.6.1.17). Catalysed by acetylornithine/N-succinyldiaminopimelate aminotransferase: argD (BTRA_3224); N-succinyldiaminopimelate aminotransferase: dapC (BTRA_1982).
(7) N-Succinyl-LL-2,6-diaminoheptanedioate => LL-2,6-Diaminoheptanedioate. N-Succinyl-LL-2,6-diaminoheptanedioate + H2O <=> Succinate + LL-2,6-Diaminoheptanedioate (R02734, EC 3.5.1.18). Catalysed by succinyl-diaminopimelate desuccinylase: dapE (BTRA_1979).
(8) LL-2,6-Diaminoheptanedioate <=> meso-2,6-Diaminoheptanedioate (R02735, EC 5.1.1.7). Catalysed by diaminopimelate epimerase: dapF (BTRA_404).
(9) meso-2,6-Diaminoheptanedioate => L-Lysine. meso-2,6-Diaminoheptanedioate <=> L-Lysine + CO2 (R00451, EC 4.1.1.20). Catalysed by diaminopimelate decarboxylase: BTRA_4768, lysA (BTRA_853).

Histidine biosynthesis, PRPP => histidine (module M00026, complete in this genome):
(1) 5-Phospho-alpha-D-ribose 1-diphosphate => 1-(5-Phospho-D-ribosyl)-ATP. 1-(5-Phospho-D-ribosyl)-ATP + Diphosphate <=> ATP + 5-Phospho-alpha-D-ribose 1-diphosphate (R01071, EC 2.4.2.17). Catalysed by ATP phosphoribosyltransferase: hisG (BTRA_890); ATP phosphoribosyltransferase regulatory subunit: hisZ (BTRA_2202).
(2) 1-(5-Phospho-D-ribosyl)-ATP => Phosphoribosyl-AMP. 1-(5-Phospho-D-ribosyl)-ATP + H2O <=> Phosphoribosyl-AMP + Diphosphate (R04035, EC 3.6.1.31). Catalysed by phosphoribosyl-ATP pyrophosphohydrolase: hisE (BTRA_899).
(3) Phosphoribosyl-AMP => 5-(5-Phospho-D-ribosylaminoformimino)-1-(5-phosphoribosyl)-imidazole-4-carboxamide. Phosphoribosyl-AMP + H2O <=> 5-(5-Phospho-D-ribosylaminoformimino)-1-(5-phosphoribosyl)-imidazole-4-carboxamide (R04037, EC 3.5.4.19). Catalysed by phosphoribosyl-AMP cyclohydrolase: BTRA_898.
(4) 5-(5-Phospho-D-ribosylaminoformimino)-1-(5-phosphoribosyl)-imidazole-4-carboxamide <=> N-(5'-Phospho-D-1'-ribulosylformimino)-5-amino-1-(5''-phospho-D-ribosyl)-4-imidazolecarboxamide (R04640, EC 5.3.1.16). Catalysed by phosphoribosylformimino-5-aminoimidazole carboxamide ribotide isomerase: hisA (BTRA_896).
(5) N-(5'-Phospho-D-1'-ribulosylformimino)-5-amino-1-(5''-phospho-D-ribosyl)-4-imidazolecarboxamide => D-erythro-1-(Imidazol-4-yl)glycerol 3-phosphate. N-(5'-Phospho-D-1'-ribulosylformimino)-5-amino-1-(5''-phospho-D-ribosyl)-4-imidazolecarboxamide + L-Glutamine <=> D-erythro-1-(Imidazol-4-yl)glycerol 3-phosphate + 1-(5'-Phosphoribosyl)-5-amino-4-imidazolecarboxamide + L-Glutamate (R04558, EC 4.3.2.10). Catalysed by imidazole glycerol-phosphate synthase subunit HisF: hisF (BTRA_897); imidazole glycerol-phosphate synthase subunit HisH: hisH (BTRA_895).
(6) D-erythro-1-(Imidazol-4-yl)glycerol 3-phosphate => 3-(Imidazol-4-yl)-2-oxopropyl phosphate. D-erythro-1-(Imidazol-4-yl)glycerol 3-phosphate <=> 3-(Imidazol-4-yl)-2-oxopropyl phosphate + H2O (R03457, EC 4.2.1.19). Catalysed by imidazoleglycerol-phosphate dehydratase: BTRA_893.
(7) 3-(Imidazol-4-yl)-2-oxopropyl phosphate => L-Histidinol phosphate. L-Histidinol phosphate + 2-Oxoglutarate <=> 3-(Imidazol-4-yl)-2-oxopropyl phosphate + L-Glutamate (R03243, EC 2.6.1.9). Catalysed by histidinol-phosphate aminotransferase: hisC (BTRA_108), hisC (BTRA_892).
(8) L-Histidinol phosphate => L-Histidinol. L-Histidinol phosphate + H2O <=> L-Histidinol + Orthophosphate (R03013, EC 3.1.3.15). Catalysed by histidinol-phosphatase: BTRA_1214.
(9) L-Histidinol => L-Histidinal. L-Histidinol + NAD+ <=> L-Histidinal + NADH + H+ (R03012, EC 1.1.1.23). Catalysed by histidinol dehydrogenase: hisD (BTRA_891).
(10) L-Histidinal => L-Histidine. L-Histidinal + H2O + NAD+ <=> L-Histidine + NADH + H+ (R01163, EC 1.1.1.23). Catalysed by histidinol dehydrogenase: hisD.

Shikimate pathway, phosphoenolpyruvate + erythrose-4P => chorismate (module M00022, complete in this genome):
(1) Phosphoenolpyruvate + D-Erythrose 4-phosphate => 2-Dehydro-3-deoxy-D-arabino-heptonate 7-phosphate. Phosphoenolpyruvate + D-Erythrose 4-phosphate + H2O <=> 2-Dehydro-3-deoxy-D-arabino-heptonate 7-phosphate + Orthophosphate (R01826, EC 2.5.1.54). Catalysed by 3-deoxy-7-phosphoheptulonate synthase: BTRA_1195, BTRA_4505.
(2) 2-Dehydro-3-deoxy-D-arabino-heptonate 7-phosphate => 3-Dehydroquinate. 2-Dehydro-3-deoxy-D-arabino-heptonate 7-phosphate <=> 3-Dehydroquinate + Orthophosphate (R03083, EC 4.2.3.4). Catalysed by 3-dehydroquinate synthase: aroB (BTRA_862).
(3) 3-Dehydroquinate => 3-Dehydroshikimate. 3-Dehydroquinate <=> 3-Dehydroshikimate + H2O (R03084, EC 4.2.1.10). Catalysed by 3-dehydroquinate dehydratase II: aroQ (BTRA_1068), aroQ (BTRA_4729).
(4) 3-Dehydroshikimate => Shikimate. Shikimate + NADP+ <=> 3-Dehydroshikimate + NADPH + H+ (R02413, EC 1.1.1.25). Catalysed by shikimate dehydrogenase: aroE (BTRA_1074).
(5) Shikimate => Shikimate 3-phosphate. ATP + Shikimate <=> ADP + Shikimate 3-phosphate (R02412, EC 2.7.1.71). Catalysed by shikimate kinase: BTRA_861.
(6) Shikimate 3-phosphate => 5-O-(1-Carboxyvinyl)-3-phosphoshikimate. Phosphoenolpyruvate + Shikimate 3-phosphate <=> Orthophosphate + 5-O-(1-Carboxyvinyl)-3-phosphoshikimate (R03460, EC 2.5.1.19). Catalysed by 3-phosphoshikimate 1-carboxyvinyltransferase: aroA (BTRA_1554).
(7) 5-O-(1-Carboxyvinyl)-3-phosphoshikimate => Chorismate. 5-O-(1-Carboxyvinyl)-3-phosphoshikimate <=> Chorismate + Orthophosphate (R01714, EC 4.2.3.5). Catalysed by chorismate synthase: aroC (BTRA_2563).

Tryptophan biosynthesis, chorismate => tryptophan (module M00023, complete in this genome):
(1) Chorismate => Anthranilate. Chorismate + Ammonia <=> Anthranilate + Pyruvate + H2O (R00985, EC 4.1.3.27). Catalysed by anthranilate synthase component I: trpE (BTRA_989); anthranilate synthase component II: BTRA_988. Alternatively: Chorismate + L-Glutamine <=> Anthranilate + Pyruvate + L-Glutamate (R00986, EC 4.1.3.27). Catalysed by anthranilate synthase component I: trpE; anthranilate synthase component II: BTRA_988.
(2) Anthranilate => N-(5-Phospho-D-ribosyl)anthranilate. N-(5-Phospho-D-ribosyl)anthranilate + Diphosphate <=> Anthranilate + 5-Phospho-alpha-D-ribose 1-diphosphate (R01073, EC 2.4.2.18). Catalysed by anthranilate phosphoribosyltransferase: trpD (BTRA_987).
(3) N-(5-Phospho-D-ribosyl)anthranilate <=> 1-(2-Carboxyphenylamino)-1-deoxy-D-ribulose 5-phosphate (R03509, EC 5.3.1.24). Catalysed by phosphoribosylanthranilate isomerase: BTRA_5732.
(4) 1-(2-Carboxyphenylamino)-1-deoxy-D-ribulose 5-phosphate => Indoleglycerol phosphate. 1-(2-Carboxyphenylamino)-1-deoxy-D-ribulose 5-phosphate <=> Indoleglycerol phosphate + CO2 + H2O (R03508, EC 4.1.1.48). Catalysed by indole-3-glycerol phosphate synthase: BTRA_986.
(5) Indoleglycerol phosphate => L-Tryptophan. L-Serine + Indoleglycerol phosphate <=> L-Tryptophan + D-Glyceraldehyde 3-phosphate + H2O (R02722, EC 4.2.1.20). Catalysed by tryptophan synthase alpha chain: trpA (BTRA_3469); tryptophan synthase beta chain: trpB (BTRA_5733).

Ornithine biosynthesis, glutamate => ornithine (module M00028, complete in this genome):
(1) L-Glutamate => N-Acetyl-L-glutamate. Acetyl-CoA + L-Glutamate <=> CoA + N-Acetyl-L-glutamate (R00259, EC 2.3.1.1). Catalysed by glutamate N-acetyltransferase / amino-acid N-acetyltransferase: argJ (BTRA_1032); amino-acid N-acetyltransferase: argA (BTRA_1762).
(2) N-Acetyl-L-glutamate => N-Acetyl-L-glutamate 5-phosphate. ATP + N-Acetyl-L-glutamate <=> ADP + N-Acetyl-L-glutamate 5-phosphate (R02649, EC 2.7.2.8). Catalysed by acetylglutamate kinase: argB (BTRA_415).
(3) N-Acetyl-L-glutamate 5-phosphate => N-Acetyl-L-glutamate 5-semialdehyde. N-Acetyl-L-glutamate 5-semialdehyde + Orthophosphate + NADP+ <=> N-Acetyl-L-glutamate 5-phosphate + NADPH + H+ (R03443, EC 1.2.1.38). Catalysed by N-acetyl-gamma-glutamyl-phosphate reductase: argC (BTRA_767).
(4) N-Acetyl-L-glutamate 5-semialdehyde => N-Acetylornithine. N-Acetylornithine + 2-Oxoglutarate <=> N-Acetyl-L-glutamate 5-semialdehyde + L-Glutamate (R02283, EC 2.6.1.11). Catalysed by acetylornithine/N-succinyldiaminopimelate aminotransferase: argD.
(5) N-Acetylornithine => L-Ornithine. N-Acetylornithine + H2O <=> Acetate + L-Ornithine (R00669, EC 3.5.1.16). Catalysed by acetylornithine deacetylase: argE (BTRA_2049). Alternatively: N-Acetylornithine + L-Glutamate <=> L-Ornithine + N-Acetyl-L-glutamate (R02282, EC 2.3.1.35). Catalysed by glutamate N-acetyltransferase / amino-acid N-acetyltransferase: argJ.

Glycolysis, core module involving three-carbon compounds (module M00002, complete in this genome):
(1) Glycerone phosphate <=> D-Glyceraldehyde 3-phosphate. D-Glyceraldehyde 3-phosphate <=> Glycerone phosphate (R01015, EC 5.3.1.1). Catalysed by triosephosphate isomerase (TIM): tpiA (BTRA_2945).
(2) D-Glyceraldehyde 3-phosphate <=> 3-Phospho-D-glyceroyl phosphate. D-Glyceraldehyde 3-phosphate + Orthophosphate + NAD+ <=> 3-Phospho-D-glyceroyl phosphate + NADH + H+ (R01061, EC 1.2.1.12). Catalysed by glyceraldehyde 3-phosphate dehydrogenase (phosphorylating): gap (BTRA_1098).
(3) 3-Phospho-D-glyceroyl phosphate <=> 3-Phospho-D-glycerate. ATP + 3-Phospho-D-glycerate <=> ADP + 3-Phospho-D-glyceroyl phosphate (R01512, EC 2.7.2.3). Catalysed by phosphoglycerate kinase: BTRA_3353.
(4) 3-Phospho-D-glycerate <=> 2-Phospho-D-glycerate. 2-Phospho-D-glycerate <=> 3-Phospho-D-glycerate (R01518, EC 5.4.2.11). Catalysed by 2,3-bisphosphoglycerate-dependent phosphoglycerate mutase: gpmA (BTRA_164); 2,3-bisphosphoglycerate-dependent phosphoglycerate mutase: BTRA_1144.
(5) 2-Phospho-D-glycerate <=> Phosphoenolpyruvate. 2-Phospho-D-glycerate <=> Phosphoenolpyruvate + H2O (R00658, EC 4.2.1.11). Catalysed by enolase 1/2/3: eno (BTRA_1819).
(6) Phosphoenolpyruvate => Pyruvate. ATP + Pyruvate <=> ADP + Phosphoenolpyruvate (R00200, EC 2.7.1.40). Catalysed by pyruvate kinase: pyk (BTRA_3352), pyk (BTRA_5258).

Threonine biosynthesis, aspartate => homoserine => threonine (module M00018, complete in this genome):
(1) L-Aspartate => 4-Phospho-L-aspartate. Reaction R00480 (BTRA_1909), as in step 1 of module M00016.
(2) 4-Phospho-L-aspartate => L-Aspartate 4-semialdehyde. Reaction R02291 (asd), as in step 2 of module M00016.
(3) L-Aspartate 4-semialdehyde => L-Homoserine. L-Homoserine + NAD+ <=> L-Aspartate 4-semialdehyde + NADH + H+ (R01773, EC 1.1.1.3). Catalysed by homoserine dehydrogenase: BTRA_2157. Alternatively: L-Homoserine + NADP+ <=> L-Aspartate 4-semialdehyde + NADPH + H+ (R01775, EC 1.1.1.3). Catalysed by homoserine dehydrogenase: BTRA_2157.
(4) L-Homoserine => O-Phospho-L-homoserine. ATP + L-Homoserine <=> ADP + O-Phospho-L-homoserine (R01771, EC 2.7.1.39). Catalysed by homoserine kinase type II: thrB (BTRA_5657).
(5) O-Phospho-L-homoserine => L-Threonine. O-Phospho-L-homoserine + H2O <=> L-Threonine + Orthophosphate (R01466, EC 4.2.3.1). Catalysed by threonine synthase: thrC (BTRA_2158).

Pentose phosphate pathway, non-oxidative phase, fructose-6P => ribose-5P (module M00007, complete in this genome):
(1) D-Fructose 6-phosphate + D-Glyceraldehyde 3-phosphate <=> D-Erythrose 4-phosphate + D-Xylulose 5-phosphate (R01067, EC 2.2.1.1). Catalysed by transketolase: tkt (BTRA_1097), BTRA_1926, BTRA_1927.
(2) D-Erythrose 4-phosphate + D-Fructose 6-phosphate <=> Sedoheptulose 7-phosphate + D-Glyceraldehyde 3-phosphate. Sedoheptulose 7-phosphate + D-Glyceraldehyde 3-phosphate <=> D-Erythrose 4-phosphate + D-Fructose 6-phosphate (R08575, EC 2.2.1.2). Catalysed by transaldolase: tal (BTRA_3044).
(3) Sedoheptulose 7-phosphate + D-Glyceraldehyde 3-phosphate <=> D-Ribose 5-phosphate + D-Xylulose 5-phosphate (R01641, EC 2.2.1.1). Catalysed by transketolase: tkt, BTRA_1926, BTRA_1927.
(4) D-Xylulose 5-phosphate <=> D-Ribulose 5-phosphate. D-Ribulose 5-phosphate <=> D-Xylulose 5-phosphate (R01529, EC 5.1.3.1). Catalysed by ribulose-phosphate 3-epimerase: rpe (BTRA_991).
(5) D-Ribulose 5-phosphate <=> D-Ribose 5-phosphate. D-Ribose 5-phosphate <=> D-Ribulose 5-phosphate (R01056, EC 5.3.1.6). Catalysed by ribose 5-phosphate isomerase A: rpiA (BTRA_2472).

Serine biosynthesis, glycerate-3P => serine (module M00020, complete in this genome):
(1) 3-Phospho-D-glycerate <=> 3-Phosphonooxypyruvate. 3-Phospho-D-glycerate + NAD+ <=> 3-Phosphonooxypyruvate + NADH + H+ (R01513, EC 1.1.1.95). Catalysed by D-3-phosphoglycerate dehydrogenase / 2-oxoglutarate reductase: BTRA_2895, BTRA_3774, BTRA_647.
(2) 3-Phosphonooxypyruvate <=> O-Phospho-L-serine. O-Phospho-L-serine + 2-Oxoglutarate <=> 3-Phosphonooxypyruvate + L-Glutamate (R04173, EC 2.6.1.52). Catalysed by phosphoserine aminotransferase: serC (BTRA_1552), serC (BTRA_1930).
(3) O-Phospho-L-serine => L-Serine. O-Phospho-L-serine + H2O <=> L-Serine + Orthophosphate (R00582, EC 3.1.3.3). Catalysed by phosphoserine phosphatase: serB (BTRA_2222), BTRA_5202.

Phenylalanine biosynthesis, chorismate => phenylpyruvate => phenylalanine (module M00024, complete in this genome):
(1) Chorismate <=> Prephenate (R01715, EC 5.4.99.5). Catalysed by chorismate mutase: BTRA_1501; chorismate mutase / prephenate dehydratase: pheA (BTRA_1553).
(2) Prephenate => Phenylpyruvate. Prephenate <=> Phenylpyruvate + H2O + CO2 (R01373, EC 4.2.1.51, 4.2.1.91). Catalysed by cyclohexadienyl dehydratase: pheC (BTRA_582); chorismate mutase / prephenate dehydratase: pheA.
(3) Phenylpyruvate => L-Phenylalanine. L-Phenylalanine + 2-Oxoglutarate <=> Phenylpyruvate + L-Glutamate (R00694, EC 2.6.1.57, 2.6.1.9). Catalysed by histidinol-phosphate aminotransferase: hisC; aromatic-amino-acid transaminase: tyrB (BTRA_4088), BTRA_4706, tyrB (BTRA_4957).

Citrate cycle, first carbon oxidation, oxaloacetate => 2-oxoglutarate (module M00010, complete in this genome):
(1) Oxaloacetate + Acetyl-CoA => Citrate. Citrate + CoA <=> Acetyl-CoA + H2O + Oxaloacetate (R00351, EC 2.3.3.1, 2.3.3.5). Catalysed by citrate synthase: BTRA_3263, gltA (BTRA_5719); 2-methylcitrate synthase: BTRA_4865.
(2) Citrate => Isocitrate. Citrate <=> cis-Aconitate + H2O (R01325, EC 4.2.1.3). Catalysed by aconitate hydratase A / 2-methylisocitrate dehydratase: acnA (BTRA_5708). Then: Isocitrate <=> cis-Aconitate + H2O (R01900, EC 4.2.1.3). Catalysed by aconitate hydratase A / 2-methylisocitrate dehydratase: acnA. Alternatively: Citrate <=> Isocitrate (R01324, EC 4.2.1.3). Catalysed by aconitate hydratase A / 2-methylisocitrate dehydratase: acnA.
(3) Isocitrate => 2-Oxoglutarate. Isocitrate + NADP+ <=> Oxalosuccinate + NADPH + H+ (R01899, EC 1.1.1.42). Catalysed by isocitrate dehydrogenase: icd (BTRA_3256). Then: Oxalosuccinate <=> 2-Oxoglutarate + CO2 (R00268, EC 1.1.1.42). Catalysed by isocitrate dehydrogenase: icd. Alternatively: Isocitrate + NADP+ <=> 2-Oxoglutarate + CO2 + NADPH + H+ (R00267, EC 1.1.1.42). Catalysed by isocitrate dehydrogenase: icd.

Proline biosynthesis, glutamate => proline (module M00015, complete in this genome):
(1) L-Glutamate => L-Glutamyl 5-phosphate. ATP + L-Glutamate <=> ADP + L-Glutamyl 5-phosphate (R00239, EC 2.7.2.11). Catalysed by glutamate 5-kinase: proB (BTRA_1047).
(2) L-Glutamyl 5-phosphate => L-Glutamate 5-semialdehyde. L-Glutamate 5-semialdehyde + Orthophosphate + NADP+ <=> L-Glutamyl 5-phosphate + NADPH + H+ (R03313, EC 1.2.1.41). Catalysed by glutamate-5-semialdehyde dehydrogenase: proA (BTRA_1115).
(3) L-Glutamate 5-semialdehyde => (S)-1-Pyrroline-5-carboxylate. L-Glutamate 5-semialdehyde <=> (S)-1-Pyrroline-5-carboxylate + H2O (R03314). Non-enzymatic.
(4) (S)-1-Pyrroline-5-carboxylate => L-Proline. L-Proline + NADP+ <=> (S)-1-Pyrroline-5-carboxylate + NADPH + H+ (R01251, EC 1.5.1.2). Catalysed by pyrroline-5-carboxylate reductase: proC (BTRA_1187).

Arginine biosynthesis, ornithine => arginine (module M00844, complete in this genome):
(1) Carbamoyl phosphate + L-Ornithine => L-Citrulline. Carbamoyl phosphate + L-Ornithine <=> Orthophosphate + L-Citrulline (R01398, EC 2.1.3.3). Catalysed by ornithine carbamoyltransferase: argF (BTRA_2343), argF (BTRA_3284).
(2) L-Citrulline + L-Aspartate => N-(L-Arginino)succinate. ATP + L-Citrulline + L-Aspartate <=> AMP + Diphosphate + N-(L-Arginino)succinate (R01954, EC 6.3.4.5). Catalysed by argininosuccinate synthase: argG (BTRA_298).
(3) N-(L-Arginino)succinate => L-Arginine + Fumarate. N-(L-Arginino)succinate <=> Fumarate + L-Arginine (R01086, EC 4.3.2.1). Catalysed by argininosuccinate lyase: BTRA_1935, argH (BTRA_3154).

Methionine biosynthesis, aspartate => homoserine => methionine (module M00017, partly present):
(1) L-Aspartate => 4-Phospho-L-aspartate. Reaction R00480 (BTRA_1909), as in step 1 of module M00016.
(2) 4-Phospho-L-aspartate => L-Aspartate 4-semialdehyde. Reaction R02291 (asd), as in step 2 of module M00016.
(3) L-Aspartate 4-semialdehyde => L-Homoserine. Reaction R01773 (BTRA_2157), as in step 3 of module M00018. Alternatively: Reaction R01775 (BTRA_2157), as in step 3 of module M00018.
(4) L-Homoserine => O-Succinyl-L-homoserine. Succinyl-CoA + L-Homoserine <=> CoA + O-Succinyl-L-homoserine (R01777, EC 2.3.1.46). Catalysed by homoserine O-acetyltransferase/O-succinyltransferase: metX (BTRA_418).
(5) O-Succinyl-L-homoserine => L-Cystathionine. Reaction R03260.
(6) From the product of step 3: L-Homoserine => O-Phospho-L-homoserine. Reaction R01771 (thrB), as in step 4 of module M00018.
(7) O-Phospho-L-homoserine => L-Cystathionine. Reaction R13363.
(8) L-Cystathionine => L-Homocysteine. L-Cystathionine + H2O <=> L-Homocysteine + Ammonia + Pyruvate (R01286, EC 4.4.1.13). Catalysed by cysteine-S-conjugate beta-lyase: metC (BTRA_2221).
(9) L-Homocysteine => L-Methionine. 5-Methyltetrahydrofolate + L-Homocysteine <=> Tetrahydrofolate + L-Methionine (R00946, EC 2.1.1.13). Catalysed by 5-methyltetrahydrofolate--homocysteine methyltransferase: BTRA_221, metH (BTRA_222). Alternatively: 5-Methyltetrahydropteroyltri-L-glutamate + L-Homocysteine <=> Tetrahydropteroyltri-L-glutamate + L-Methionine (R04405, EC 2.1.1.14). Catalysed by 5-methyltetrahydropteroyltriglutamate--homocysteine methyltransferase: metE (BTRA_1511).

Isoleucine biosynthesis, pyruvate => 2-oxobutanoate (module M00535, partly present):
(1) Pyruvate => (R)-2-Methylmalate. Reaction R07399.
(2) (R)-2-Methylmalate => 2-Methylmaleate. (R)-2-Methylmalate <=> 2-Methylmaleate + H2O (R03896, EC 4.2.1.35). Catalysed by 3-isopropylmalate/(R)-2-methylmalate dehydratase large subunit: leuC (BTRA_5725); 3-isopropylmalate/(R)-2-methylmalate dehydratase small subunit: leuD (BTRA_5727).
(3) 2-Methylmaleate => D-erythro-3-Methylmalate. 2-Methylmaleate + H2O <=> D-erythro-3-Methylmalate (R03898, EC 4.2.1.35). Catalysed by 3-isopropylmalate/(R)-2-methylmalate dehydratase large subunit: leuC; 3-isopropylmalate/(R)-2-methylmalate dehydratase small subunit: leuD.
(4) D-erythro-3-Methylmalate => 2-Oxobutanoate. 2-Oxobutanoate + CO2 + NADH + H+ <=> D-erythro-3-Methylmalate + NAD+ (R00994, EC 1.1.1.85). Catalysed by 3-isopropylmalate dehydrogenase: leuB (BTRA_5728).

Formaldehyde assimilation, ribulose monophosphate pathway (module M00345, partly present):
(1) D-Ribulose 5-phosphate + Formaldehyde <=> D-arabino-Hex-3-ulose 6-phosphate. Reaction R05338.
(2) D-arabino-Hex-3-ulose 6-phosphate <=> D-Fructose 6-phosphate. Reaction R05339.
(3) D-Fructose 6-phosphate <=> D-Fructose 1,6-bisphosphate. ATP + D-Fructose 6-phosphate <=> ADP + D-Fructose 1,6-bisphosphate (R00756, EC 2.7.1.11). Catalysed by 6-phosphofructokinase 2: BTRA_5468.
(4) D-Fructose 1,6-bisphosphate <=> D-Glyceraldehyde 3-phosphate. D-Fructose 1,6-bisphosphate <=> Glycerone phosphate + D-Glyceraldehyde 3-phosphate (R01068, EC 4.1.2.13). Catalysed by fructose-bisphosphate aldolase, class II: fba (BTRA_3351).

Further reactions:
N-Acetyl-L-citrulline => L-Citrulline. N-Acetyl-L-citrulline + H2O <=> Acetate + L-Citrulline (R09107, EC 3.5.1.16). Catalysed by acetylornithine deacetylase: argE.
L-Threonine => 2-Oxobutanoate. L-Threonine <=> 2-Oxobutanoate + Ammonia (R00996, EC 4.3.1.19). Catalysed by threonine dehydratase: psdht (BTRA_2048), ilvA (BTRA_28), ilvA (BTRA_4488).
L-Methionine => S-Adenosyl-L-methionine. Orthophosphate + Diphosphate + S-Adenosyl-L-methionine <=> ATP + L-Methionine + H2O (R00177, EC 2.5.1.6). Catalysed by S-adenosylmethionine synthetase: metK (BTRA_402).
S-Adenosyl-L-homocysteine => S-Ribosyl-L-homocysteine. S-Adenosyl-L-homocysteine + H2O <=> S-Ribosyl-L-homocysteine + Adenine (R00194, EC 3.2.2.9). Catalysed by adenosylhomocysteine nucleosidase: mtnN (BTRA_2580).
3-(4-Hydroxyphenyl)pyruvate => L-Tyrosine. L-Tyrosine + 2-Oxoglutarate <=> 3-(4-Hydroxyphenyl)pyruvate + L-Glutamate (R00734, EC 2.6.1.57, 2.6.1.9). Catalysed by histidinol-phosphate aminotransferase: hisC; aromatic-amino-acid transaminase: tyrB, BTRA_4706.
Prephenate => L-Arogenate. Oxaloacetate + L-Arogenate <=> L-Aspartate + Prephenate (R01731, EC 2.6.1.57). Catalysed by aromatic-amino-acid transaminase: tyrB, BTRA_4706.
L-Arogenate => L-Phenylalanine. L-Arogenate <=> L-Phenylalanine + H2O + CO2 (R00691, EC 4.2.1.51, 4.2.1.91). Catalysed by cyclohexadienyl dehydratase: pheC; chorismate mutase / prephenate dehydratase: pheA.
L-Serine => O-Acetyl-L-serine. L-Serine + Acetyl-CoA <=> O-Acetyl-L-serine + CoA (R00586, EC 2.3.1.30). Catalysed by serine O-acetyltransferase: cysE (BTRA_1900), BTRA_5092.
D-Ribose 5-phosphate => 5-Phospho-alpha-D-ribose 1-diphosphate. ATP + D-Ribose 5-phosphate <=> AMP + 5-Phospho-alpha-D-ribose 1-diphosphate (R01049, EC 2.7.6.1). Catalysed by ribose-phosphate pyrophosphokinase: prs (BTRA_105), prs (BTRA_3700).
3-Methyl-2-oxobutanoic acid => alpha-Isopropylmalate. alpha-Isopropylmalate + CoA <=> Acetyl-CoA + 3-Methyl-2-oxobutanoic acid + H2O (R01213, EC 2.3.3.13). Catalysed by 2-isopropylmalate synthase: leuA (BTRA_119), leuA (BTRA_2953).
alpha-Isopropylmalate => (2R,3S)-3-Isopropylmalate. (2R,3S)-3-Isopropylmalate <=> alpha-Isopropylmalate (R10170, EC 4.2.1.33). Catalysed by 3-isopropylmalate/(R)-2-methylmalate dehydratase large subunit: leuC; 3-isopropylmalate/(R)-2-methylmalate dehydratase small subunit: leuD.
(2R,3S)-3-Isopropylmalate => 4-Methyl-2-oxopentanoate. (2R,3S)-3-Isopropylmalate + NAD+ <=> 4-Methyl-2-oxopentanoate + CO2 + NADH + H+ (R10052, EC 1.1.1.85). Catalysed by 3-isopropylmalate dehydrogenase: leuB.
L-Aspartate => L-Asparagine. ATP + L-Aspartate + L-Glutamine + H2O <=> AMP + Diphosphate + L-Asparagine + L-Glutamate (R00578, EC 6.3.5.4). Catalysed by asparagine synthase (glutamine-hydrolysing): asnB (BTRA_3931), asnB (BTRA_5290).
L-Glutamate => L-Glutamine. ATP + L-Glutamate + Ammonia <=> ADP + Orthophosphate + L-Glutamine (R00253, EC 6.3.1.2). Catalysed by glutamine synthetase: BTRA_1746, glnA (BTRA_1769), BTRA_4619.
L-Glutamine => L-Glutamate. 2 L-Glutamate + NADP+ <=> L-Glutamine + 2-Oxoglutarate + NADPH + H+ (R00114, EC 1.4.1.13). Catalysed by glutamate synthase (NADPH) large chain: BTRA_871; glutamate synthase (NADPH) small chain: gltD (BTRA_872).
L-Threonine <=> Glycine. L-Threonine <=> Glycine + Acetaldehyde (R00751, EC 4.1.2.48). Catalysed by threonine aldolase: ltaE (BTRA_4820).
Glycine <=> L-Serine. 5,10-Methylenetetrahydrofolate + Glycine + H2O <=> Tetrahydrofolate + L-Serine (R00945, EC 2.1.2.1). Catalysed by glycine hydroxymethyltransferase: BTRA_1278, glyA2 (BTRA_3816).
L-Serine => Pyruvate. L-Serine <=> Pyruvate + Ammonia (R00220, EC 4.3.1.17, 4.3.1.19). Catalysed by L-serine dehydratase: BTRA_3784, BTRA_630; threonine dehydratase: psdht, ilvA.
2-Oxoglutarate <=> L-Glutamate. L-Alanine + 2-Oxoglutarate <=> Pyruvate + L-Glutamate (R00258, EC 2.6.1.2). Catalysed by alanine-synthesizing transaminase: BTRA_2156.
(S)-1-Pyrroline-5-carboxylate => L-Proline. L-Proline + NAD+ <=> (S)-1-Pyrroline-5-carboxylate + NADH + H+ (R01248, EC 1.5.1.2). Catalysed by pyrroline-5-carboxylate reductase: proC.
L-Phenylalanine => L-Tyrosine. Tetrahydrobiopterin + L-Phenylalanine + Oxygen <=> Dihydrobiopterin + L-Tyrosine + H2O (R01795, EC 1.14.16.1). Catalysed by phenylalanine-4-hydroxylase: phhA (BTRA_551).
O-Acetyl-L-serine => S-Sulfo-L-cysteine. O-Acetyl-L-serine + Thiosulfate <=> S-Sulfo-L-cysteine + Acetate (R03132, EC 2.5.1.144). Catalysed by S-sulfo-L-cysteine synthase (O-acetyl-L-serine-dependent): cysM (BTRA_1564).
L-Histidinol => L-Histidine. L-Histidinol + 2 NAD+ + H2O <=> L-Histidine + 2 NADH + 2 H+ (R01158, EC 1.1.1.23). Catalysed by histidinol dehydrogenase: hisD.
L-Leucine <=> 4-Methyl-2-oxopentanoate. L-Leucine + 2-Oxoglutarate <=> 4-Methyl-2-oxopentanoate + L-Glutamate (R01090, EC 2.6.1.42). Catalysed by branched-chain amino acid aminotransferase: ilvE.

Modules complete in this genome:
Valine/isoleucine biosynthesis, pyruvate => valine / 2-oxobutanoate => isoleucine (M00019)
Serine biosynthesis, glycerate-3P => serine (M00020)
Shikimate pathway, phosphoenolpyruvate + erythrose-4P => chorismate (M00022)
Tryptophan biosynthesis, chorismate => tryptophan (M00023)
Phenylalanine biosynthesis, chorismate => phenylpyruvate => phenylalanine (M00024)
Histidine biosynthesis, PRPP => histidine (M00026)
Ornithine biosynthesis, glutamate => ornithine (M00028)
Citrate cycle, first carbon oxidation, oxaloacetate => 2-oxoglutarate (M00010)
Glycolysis, core module involving three-carbon compounds (M00002)
PRPP biosynthesis, ribose-5P => PRPP (M00005)
Pentose phosphate pathway, non-oxidative phase, fructose-6P => ribose-5P (M00007)
Proline biosynthesis, glutamate => proline (M00015)
Lysine biosynthesis, succinyl-DAP pathway, aspartate => lysine (M00016)
Threonine biosynthesis, aspartate => homoserine => threonine (M00018)
Isoleucine biosynthesis, threonine => 2-oxobutanoate => isoleucine (M00570)
Leucine biosynthesis, 2-oxoisovalerate => 2-oxoisocaproate (M00432)
Arginine biosynthesis, ornithine => arginine (M00844)
